# De Novo Triacylglycerol Biosynthesis TG(22:4(7Z,10Z,13Z,16Z)/18:0/18:3(9Z,12Z,15Z)) (SMP0025245, PW026120)

Organism: Homo sapiens
Category: Metabolic

## Description
A triglyceride (TG, triacylglycerol, TAG, or triacylglyceride) is an ester derived from glycerol and three fatty acids. Triglycerides are the main constituents of body fat in humans and other animals, as well as vegetable fat. They are also present in the blood to enable the bidirectional transference of adipose fat and blood glucose from the liver, and are a major component of human skin oils. (Wikipedia) De novo biosynthesis of triglycerides is also known as the phosphatidic acid pathway, and it is mainly associated with the liver and adipose tissue. All membrane-localized enzymes are coloured dark green in the image. First, dihydroxyacetone phosphate (or glycerone phosphate) from glycolysis is used by the cytosolic enzyme glycerol-3-phosphate dehydrogenase [NAD(+)] to synthesize sn-glycerol 3-phosphate. Second, the mitochondrial outer membrane enzyme glycerol-3-phosphate acyltransferase esterifies an acyl-group to the sn-1 position of sn-glycerol 3-phosphate to form 1-acyl-sn-glycerol 3-phosphate (lysophosphatidic acid or LPA). The next three steps are localized to the endoplasmic reticulum membrane. The enzyme 1-acyl-sn-glycerol-3-phosphate acyltransferase converts LPA into phosphatidic acid (1,2-diacyl-sn-glycerol 3-phosphate) by esterifying an acyl-group to the sn-2 position of the glycerol backbone. Next, magnesium-dependent phosphatidate phosphatase catalyzes the conversion of phosphatidic acid into diacylglycerol. Last, the enzyme diacylglycerol O-acyltransferase synthesizes triacylglycerol from diacylglycerol and a fatty acyl-CoA.

## Steps
1. NADH + Dihydroxyacetone phosphate + Hydrogen Ion => NAD + Glycerol 3-phosphate; catalyst: Glycerol-3-phosphate dehydrogenase [NAD(+)], cytoplasmic (GPD1)
2. Glycerol 3-phosphate + Adrenoyl-CoA => Coenzyme A + LPA(22:4(7Z,10Z,13Z,16Z)/0:0); catalyst: Glycerol-3-phosphate acyltransferase 1, mitochondrial (GPAM)
3. Stearoyl-CoA + LPA(22:4(7Z,10Z,13Z,16Z)/0:0) => Coenzyme A + PA(22:4(7Z,10Z,13Z,16Z)/18:0); catalyst: 1-acyl-sn-glycerol-3-phosphate acyltransferase alpha (AGPAT1)
4. Water + PA(22:4(7Z,10Z,13Z,16Z)/18:0) => DG(22:4(7Z,10Z,13Z,16Z)/18:0/0:0) + Phosphate; catalyst: Phosphatidate phosphatase LPIN1 (LPIN1)
5. DG(22:4(7Z,10Z,13Z,16Z)/18:0/0:0) + alpha-Linolenoyl-CoA => TG(22:4(7Z,10Z,13Z,16Z)/18:0/18:3(9Z,12Z,15Z)) + Coenzyme A; catalyst: Diacylglycerol O-acyltransferase 1 (DGAT1)

## Linked pathways
Glycolysis via Dihydroxyacetone phosphate

## Proteins
Glycerol-3-phosphate acyltransferase 1, mitochondrial (GPAM, Q9HCL2); Glycerol-3-phosphate dehydrogenase [NAD(+)], cytoplasmic (GPD1, P21695); 1-acyl-sn-glycerol-3-phosphate acyltransferase alpha (AGPAT1, Q99943); Diacylglycerol O-acyltransferase 1 (DGAT1, O75907); Phosphatidate phosphatase LPIN1 (LPIN1, Q14693)

## Metabolites
Adrenoyl-CoA; Coenzyme A; DG(22:4(7Z,10Z,13Z,16Z)/18:0/0:0); Dihydroxyacetone phosphate; Glycerol 3-phosphate; Hydrogen Ion; LPA(22:4(7Z,10Z,13Z,16Z)/0:0); NAD; NADH; PA(22:4(7Z,10Z,13Z,16Z)/18:0); Phosphate; Stearoyl-CoA; TG(22:4(7Z,10Z,13Z,16Z)/18:0/18:3(9Z,12Z,15Z)); Water; alpha-Linolenoyl-CoA

## References
PMID 18238778, PMID 21873652, PMID 16214399, PMID 8944226, PMID 24549054, PMID 7772607, PMID 14702039, PMID 17974005